EMBL GEMs Desulfovibrio desulfuricans subsp desulfuricans DSM 642: Riboflavin metabolism
Organism: Desulfovibrio desulfuricans subsp desulfuricans DSM 642
3 reactions and 2 genes.
The model file names no subsystems; reactions are grouped by the subsystem or pathway that their identifiers have in BiGG, VMH, KEGG or MetaCyc, so a group may be only a fragment of its pathway.

1. ACP1 FMN (ACP1_FMN), EC 3.1.3.2
   FMN + H2O -> Phosphate + Riboflavin  (cytosol)
   Genes: surE

2. GTP cyclohydrolase II (GTPCII)
   GTP + 3 H2O -> Formate + 2 H+ + Diphosphate + 2 5 Diamino 6 hydroxy 4 5 phosphoribosylamino pyrimidine  (cytosol)

3. Diaminohydroxyphosphoribosylaminopyrimidine deaminase (DHPPDA)
   H+ + H2O + 2 5 Diamino 6 hydroxy 4 5 phosphoribosylamino pyrimidine -> 5-Amino-6-(5'-phosphoribosylamino)uracil + Ammonium  (cytosol)
   Genes: WP_022658447.1